Thiamine metabolism in Gardnerella vaginalis
Subsystem of 2702.451 (emmamglass/bacterialvaginosis_interactions), a genome-scale metabolic model of Gardnerella vaginalis. It holds 7 reactions and 5 genes.
The model file names no subsystems; reactions are grouped by the subsystem or pathway that their identifiers have in BiGG, VMH, KEGG or MetaCyc, so a group may be only a fragment of its pathway.
The model names genes by KEGG entries, such as gva:HMPREF0424_1286. These are probably homologs, not this organism's own genes.

- Glycine => Iminoglycine + 2 H+ in the cytosol. glycine oxidase (EC 1.4.3.19), encoded by gva:HMPREF0424_1286.
- 4-Methyl-5--2-hydroxyethyl-thiazole + ATP <=> 4-Methyl-5--2-phosphoethyl-thiazole + ADP + H+ in the cytosol. Hydroxyethylthiazole Kinase (EC 2.7.1.50), encoded by gva:HMPREF0424_1158.
- Toxopyrimidine + ATP <=> ADP + H+ + 4-Amino-5-phosphomethyl-2-methylpyrimidine in the cytosol. Hydroxymethylpyrimidine Kinase (Phosphorylating) (EC 2.7.1.49), encoded by gva:HMPREF0424_1159.
- 4-Amino-5-phosphomethyl-2-methylpyrimidine + ATP <=> 4-Amino-2-methyl-5-diphosphomethylpyrimidine + ADP in the cytosol. Hydroxymethylpyrimidine Phosphokinase (EC 2.7.4.7), encoded by gva:HMPREF0424_1159.
- Thiamin + ATP <=> TPP + AMP + H+ in the cytosol. Thiamine Pyrophosphokinase (EC 2.7.6.2), encoded by gva:HMPREF0424_0473.
- H2O + TPP <=> Phosphate + H+ + Thiamine phosphate in the cytosol. Thiamin Diphosphate Phosphohydrolase (EC 3.6.1.15), encoded by psuu:Psuf_007680.
- Thiamine phosphate + H2O => Phosphate + H+ + Thiamin in the cytosol. Rxnqt-4191.D (EC 3.1.3.-, 3.1.3.100, 3.1.3.2), encoded by psuu:Psuf_007680.